Generated by homology with MetaCyc database (JunGeng/Microbiota-D3): pyruvate fermentation to butanol II (engineered)
Organism: Bilophila wadsworthia ATCC 49260
3 reactions and 3 genes.

1. acetyl-CoA C-acetyltransferase;acetoacetyl-CoA thiolase;acetyl-CoA acetyltransferase;acetoacetyl-CoA beta-ketothiolase (ACETYL-COA-ACETYLTRANSFER-RXN), EC 2.3.1.9
   2 acetyl-CoA ⇌ acetoacetyl-CoA + coenzyme A  (system)
   Genes: WP_029434513.1

2. (S)-3-hydroxybutyryl-CoA dehydrogenase;hydroxybutyryl-coA dehydrogenase;(S)-3-hydroxybutanoyl-CoA dehydrogeanse (RXN-11662), EC 1.1.1.35
   NAD+ + (S)-3-hydroxybutanoyl-CoA ⇌ acetoacetyl-CoA + NADH + H+  (system)
   Genes: WP_029434514.1

3. crotonyl-CoA hydratase;(S)-3-hydroxybutanoyl-CoA hydratase;crotonase;(S)-3-hydroxybutanoyl-CoA hydro-lyase (crotonoyl-CoA-forming);3-hydroxybutyryl-CoA dehydratase (RXN-11667), EC 4.2.1.150
   (S)-3-hydroxybutanoyl-CoA ⇌ crotonyl-CoA + H2O  (system)
   Genes: WP_029434516.1